TBhypometabat3180Balanced (celawson87/reverseEcology): Isoleucine degradation|Acetyl-CoA fermentation to Butyrate|Valine degradation|n-Phenylalkanoic acid degradation|Polyhydroxybutyrate metabolism
Organism: an organism or community that the file does not name
10 reactions and 2 genes.

reaction | equation | compartment | EC | gene rule | PMID
(2S,3S)-3-hydroxy-2-methylbutanoyl-CoA:NAD+ oxidoreductase | NAD + 2-methyl-3-hydroxy-butyryl-CoA <=> H+ + NADH + 2-Methylacetoacetyl-CoA | cytoplasm | 1.1.1.35, 1.1.1.178 | unknown gene and (kb|g.234898.CDS.273 or kb|g.234898.CDS.212) | -
(S)-3-hydroxyacyl-CoA:NAD+ oxidoreductase | NAD + (3S)-3-Hydroxyadipyl-CoA <=> H+ + NADH + 3-Oxoadipyl-CoA | cytoplasm | 1.1.1.35 | unknown gene and (kb|g.234898.CDS.273 or kb|g.234898.CDS.212) | -
(S)-Hydroxydecanoyl-CoA:NAD+ oxidoreductase | NAD + (S)-Hydroxydecanoyl-CoA <=> H+ + NADH + 3-Oxodecanoyl-CoA | cytoplasm | 1.1.1.35, 1.1.1.211 | unknown gene and (kb|g.234898.CDS.273 or kb|g.234898.CDS.212) | -
(S)-3-Hydroxybutanoyl-CoA:NAD+ oxidoreductase | NAD + (S)-3-Hydroxybutyryl-CoA <=> H+ + NADH + Acetoacetyl-CoA | cytoplasm | 1.1.1.35, 1.1.1.211 | unknown gene and (kb|g.234898.CDS.273 or kb|g.234898.CDS.212) | -
(S)-3-Hydroxyhexadecanoyl-CoA:NAD+ oxidoreductase | NAD + (S)-3-Hydroxyhexadecanoyl-CoA <=> H+ + NADH + 3-Oxopalmitoyl-CoA | cytoplasm | 1.1.1.35, 1.1.1.211 | unknown gene and (kb|g.234898.CDS.273 or kb|g.234898.CDS.212) | -
(S)-Hydroxyoctanoyl-CoA:NAD+ oxidoreductase | NAD + (S)-Hydroxyoctanoyl-CoA <=> H+ + NADH + 3-Oxooctanoyl-CoA | cytoplasm | 1.1.1.35, 1.1.1.211 | unknown gene and (kb|g.234898.CDS.273 or kb|g.234898.CDS.212) | -
(S)-3-Hydroxydodecanoyl-CoA:NAD+ oxidoreductase | NAD + (S)-3-Hydroxydodecanoyl-CoA <=> H+ + NADH + 3-Oxododecanoyl-CoA | cytoplasm | 1.1.1.35, 1.1.1.211 | unknown gene and (kb|g.234898.CDS.273 or kb|g.234898.CDS.212) | -
3-Hydroxy-2-methylpropanoate:NAD+ oxidoreductase | NAD + 3-Hydroxyisobutyrate <=> H+ + NADH + 3-Oxo-2-methylpropanoate | cytoplasm | 1.1.1.31, 1.1.1.35 | kb|g.234898.CDS.273 or kb|g.234898.CDS.212 | -
(S)-Hydroxyhexanoyl-CoA:NAD+ oxidoreductase | NAD + (S)-Hydroxyhexanoyl-CoA <=> H+ + NADH + 3-Oxohexanoyl-CoA | cytoplasm | 1.1.1.35, 1.1.1.211 | unknown gene and (kb|g.234898.CDS.273 or kb|g.234898.CDS.212) | -
(S)-3-Hydroxytetradecanoyl-CoA:NAD+ oxidoreductase | NAD + (S)-3-Hydroxytetradecanoyl-CoA <=> H+ + NADH + 3-Oxotetradecanoyl-CoA | cytoplasm | 1.1.1.35, 1.1.1.211 | unknown gene and (kb|g.234898.CDS.273 or kb|g.234898.CDS.212) | -

Genes: kb|g.234898.CDS.273, kb|g.234898.CDS.212